Path2Models BMID000000140303: Cyanoamino acid metabolism
Organism: Coxiella burnetii (strain RSA 493 / Nine Mile phase I)
3 reactions and 7 genes.
The model assigns no subsystems; reactions are grouped by the KEGG pathway of their KEGG reaction, so a group may be only a fragment of its pathway. Arrows are two-way because the pipeline did not curate directions.

reaction | equation | compartment | EC | gene rule | PMID
5,10-Methylenetetrahydrofolate:glycine hydroxymethyltransferase | (6R)-5,10-methylenetetrahydrofolate + H2O + glycine ⇌ L-serine + (6S)-5,6,7,8-tetrahydrofolate | intracellular | 2.1.2.1 | CBU_1419 or gcvT [CBU_1716] or MetaCyc_GJ7S_1406_MONOMER | -
L-aspartate:ammonia ligase (AMP-forming) | H(+) + diphosphate(3-) + AMP + L-asparagine zwitterion ⇌ NH4(+) + ATP + L-aspartate(1-) | intracellular | 6.3.1.1, 6.3.5.4 | asnB-1 [CBU_0831] or asnB-2 [CBU_0840] or MetaCyc_GJ7S_826_MONOMER or MetaCyc_GJ7S_835_MONOMER | -
L-Asparagine amidohydrolase | NH4(+) + L-aspartate(1-) ⇌ L-asparagine zwitterion + H2O | intracellular | 3.5.1.1, 3.5.1.38, 3.5.5.4 | asnB-1 [CBU_0831] or asnB-2 [CBU_0840] | -

Genes: CBU_1419, gcvT, MetaCyc_GJ7S_1406_MONOMER, asnB-1, asnB-2, MetaCyc_GJ7S_826_MONOMER, MetaCyc_GJ7S_835_MONOMER